One subsystem of Path2Models BMID000000142095, a genome-scale metabolic model of Lactobacillus helveticus R0052: 2 reactions and 1 gene.
The model assigns no subsystems; reactions are grouped by the KEGG pathway of their KEGG reaction, so a group may be only a fragment of its pathway. Arrows are two-way because the pipeline did not curate directions.

reaction | equation | compartment | EC | gene rule | PMID
4-hydroxy-3-polyprenylbenzoate carboxy-lyase | H(+) + 4-Hydroxy-3-polyprenylbenzoate <-> CO(2) + 2-Polyprenylphenol | intracellular | 4.1.1.- | R0052_05820 | -
3-octaprenyl-4-hydroxybenzoate carboxy-lyase | H(+) + 4-hydroxy-3-octaprenylbenzoate <-> CO(2) + 2-octaprenylphenol | intracellular | 4.1.1.- | R0052_05820 | -

Subsystem: Ubiquinone and other terpenoid-quinone biosynthesis